SRR9220375.asm1 (Gibbons-Lab/2021_microbiome_course_data): Cofactor and Prosthetic Group Metabolism
Organism: an organism or community that the file does not name
26 reactions and 35 genes.
The model file names no subsystems; reactions are grouped by the subsystem or pathway that their identifiers have in BiGG, VMH, KEGG or MetaCyc, so a group may be only a fragment of its pathway.

- 2-Amino-4-hydroxy-6-(erythro-1,2,3-trihydroxypropyl)dihydropteridine triphosphate + 3 H2O => Dihydroneopterin + 2 H+ + 3 Phosphate in the cytosol. Alkaline phosphatase (Dihydroneopterin), encoded by k141_1320_120.
- GTP + 3 H2O => 2 5 Diamino 6 hydroxy 4 5 phosphoribosylamino pyrimidine + Formate + 2 H+ + Diphosphate in the cytosol. GTP cyclohydrolase II, encoded by k141_209_1.
- ATP + GTP => AMP + Guanosine 3'-diphosphate 5'-triphosphate + H+ in the cytosol. ATP:GTP 3'-diphosphotransferase (EC 2.7.6.5), encoded by k141_203_111.
- 4-Amino-5-hydroxymethyl-2-methylpyrimidine + ATP => 4-Amino-2-methyl-5-phosphomethylpyrimidine + ADP + H+ in the cytosol. Hydroxymethylpyrimidine kinase (ATP), encoded by k141_770_132.
- 6-hydroxymethyl dihydropterin + ATP => 6-hydroxymethyl-dihydropterin pyrophosphate + AMP + H+ in the cytosol. 6-hydroxymethyl-dihydropterin pyrophosphokinase, encoded by k141_1531_181.
- ATP + H+ + Lipoate => Lipoyl-AMP + Diphosphate in the cytosol. Lipoate-ATP adenylate transferase, encoded by k141_1531_18 or k141_1586_2.
- H2O + NMN => Phosphate + N Ribosylnicotinamide in the cytosol. Nicotinamide ribonucleotide phosphohydrolase, encoded by k141_685_87.
- Phosphate + N Ribosylnicotinamide <=> Nicotinamide + Alpha-D-Ribose 1-phosphate + H+ in the cytosol. Purine-nucleoside phosphorylase, encoded by k141_1531_16.
- Nicotinate D-ribonucleoside + Phosphate <=> Nicotinate + Alpha-D-Ribose 1-phosphate + H+ in the cytosol. Nucleotide phosphatase, encoded by k141_1531_16.
- Beta-Alanine + ATP + (R)-Pantoate => AMP + (R)-Pantothenate + Diphosphate + H+ in the cytosol. Pantothenate synthase, encoded by k141_1224_4.
- D-4'-Phosphopantothenate + CTP + L-Cysteine => N-((R)-4-Phosphopantothenoyl)-L-cysteine + CMP + Diphosphate + H+ in the cytosol. Phosphopantothenate-cysteine ligase, encoded by k141_203_101.
- ATP + Pyridoxal => ADP + Pyridoxal 5'-phosphate + H+ in the cytosol. Pyridoxal kinase, encoded by k141_47_4.
- ATP + Riboflavin C17H20N4O6 => ADP + FMN C17H19N4O9P + H+ in the cytosol. Riboflavin kinase, encoded by k141_472_1.
- ATP + FMN C17H19N4O9P + H+ => FAD + Diphosphate in the cytosol. FMN adenylyltransferase, encoded by k141_472_1.
- 4-(1-D-Ribitylamino)-5-aminouracil + 3,4-dihydroxy-2-butanone 4-phosphate => 6,7-Dimethyl-8-(1-D-ribityl)lumazine + 2 H2O + Phosphate in the cytosol. Riboflavin synthase, encoded by k141_1320_89.
- Fe2+ + Staphyloferrin A <=> Iron bound extracellular staphyloferrin A in the extracellular space. Staphyloferrin A Mediated Iron Acquisition, encoded by k141_1592_339 and k141_1592_341 and k141_972_38.
- Fe2+ + Staphyloferrin B <=> Iron bound extracellular staphyloferrin B in the extracellular space. Staphyloferrin B Mediated Iron Acquisition, encoded by k141_1592_339 and k141_1592_341 and k141_972_38.
- 2 Superoxide anion + 2 H+ => Hydrogen peroxide + O2 in the cytosol. Superoxide dismutase, encoded by k141_685_53.
- Hydrogen peroxide + Reduced thioredoxin => 2 H2O + Oxidized thioredoxin in the cytosol. Hydrogen peroxide reductase (thioredoxin) (EC 1.11.1.15, 1.11.1.16), encoded by k141_1206_172 or k141_1374_15 or k141_712_3 or k141_785_4 or k141_848_3 or (k141_1320_8 and k141_550_223) or (k141_1374_15 and k141_550_223) or (k141_1374_15 and k141_848_3) or (k141_550_223 and k141_550_312) or (k141_712_3 and k141_848_3) or (k141_1374_15 and k141_1592_322 and k141_1592_323) or (k141_1374_15 and k141_1592_322 and k141_848_3) or (k141_1592_322 and k141_1592_323 and k141_550_312) or (k141_1592_322 and k141_550_312 and k141_848_3).
- ATP + L-Cysteine + 1-deoxy-D-xylulose 5-phosphate + L-Tyrosine => 4-Hydroxy-benzyl alcohol + 4-Methyl-5-(2-phosphoethyl)-thiazole + L-Alanine + AMP + CO2 + H2O + Diphosphate + H+ in the cytosol. Thiazole phosphate synthesis, encoded by k141_550_266.
- 2 S-Adenosyl-L-methionine + Uroporphyrinogen III => 2 S-Adenosyl-L-homocysteine + Dihydrosirohydrochlorin + H+ in the cytosol. Uroporphyrinogen methyltransferase, encoded by k141_229_153.
- GcvH N6-(lipoyl)lysine + Glycine + H+ => CO2 + S-Aminomethyldihydrolipoylprotein (gcvH) in the cytosol. Glycine-cleavage complex, encoded by k141_331_4 and k141_695_67.
- S-Aminomethyldihydrolipoylprotein (gcvH) + 5,6,7,8-Tetrahydrofolate => Dihydrolipolprotein (gcvH) + 5,10-Methylenetetrahydrofolate + Ammonium in the cytosol. Glycine cleavage complex, encoded by k141_331_4 and k141_499_8.
- Dihydrolipolprotein (gcvH) + NAD+ <=> GcvH N6-(lipoyl)lysine + H+ + NADH in the cytosol. Glycine-cleavage complex, encoded by k141_1531_154 and k141_331_4.
- N-Lipoyl gcvh-L protein + NAD+ => N-Lipoyl ADP-ribose gcvh-L protein + Nicotinamide in the cytosol. GcvH-L complex ADP ribosylation, no gene assigned.
- N-Lipoyl ADP-ribose gcvh-L protein + H2O => ADPribose + N-Lipoyl gcvh-L protein + H+ in the cytosol. GcvH-L complex reverse ADP ribosylation, encoded by k141_1040_3.